Organism: Saccharomyces cerevisiae S288C
Source: YMDB

Reactions of these enzymes among the pathway's metabolites:
1. PA(12:0/14:1(9Z)) + Hydrogen Ion + Cytidine triphosphate => Pyrophosphate + CDP-DG(12:0/14:1(9Z)); enzyme: Phosphatidate cytidylyltransferase (CDS1), Phosphatidate cytidylyltransferase, mitochondrial (TAM41)
2. CDP-DG(12:0/14:1(9Z)) + Glycerol 3-phosphate => PGP(16:0/16:0) + Hydrogen Ion + Cytidine monophosphate; enzyme: CDP-diacylglycerol--glycerol-3-phosphate 3-phosphatidyltransferase (PGS1)
3. PGP(16:0/16:0) + water => phosphate + PG(16:0/16:0); enzyme: Phosphatidylglycerophosphatase GEP4, mitochondrial (GEP4)
4. PG(16:0/16:0) + CDP-DG(20:0/26:0) => Cytidine monophosphate + Hydrogen Ion + CL(12:0/14:1(9Z)/20:0/26:0); enzyme: Cardiolipin synthase (CRD1)
5. CL(12:0/14:1(9Z)/20:0/26:0) => 1-MLCL(0:0/12:0/14:1(9Z)/20:0); enzyme: Cld1p (N1P9W4)
6. 2-MLCL(12:0/14:1(9Z)/20:0/0:0) => CL(12:0/14:1(9Z)/20:0/26:0); enzyme: Taz1p (N1NWI7)

Proteins:
Probable 1-acyl-sn-glycerol-3-phosphate acyltransferase (SLC1, YDL052C, P33333); Glycerol-3-phosphate O-acyltransferase 1 (GPT1, YBL011W, P32784); Glycerol-3-phosphate O-acyltransferase 2 (GPT2, YKR067W, P36148); Lysophospholipid acyltransferase (ALE1, YOR175C, Q08548); CDP-diacylglycerol--glycerol-3-phosphate 3-phosphatidyltransferase (PGS1, YCL004W, P25578); Phosphatidate cytidylyltransferase (CDS1, YBR029C, P38221); Cardiolipin synthase (CRD1, YDL142C, Q07560); Lipase 5 (TGL5, YOR081C, Q12043); Lipase 4 (TGL4, YKR089C, P36165); Phosphatidylglycerophosphatase GEP4, mitochondrial (GEP4, YHR100C, P38812); Taz1p (N1NWI7); Cld1p (N1P9W4); Mitochondrial distribution and morphology protein 35 (MDM35, YKL053C-A, O60200); Mitochondrial distribution and morphology protein 10 (MDM10, YAL010C, P18409); Maintenance of mitochondrial morphology protein 1 (MMM1, YLL006W, P41800); Mitochondrial distribution and morphology protein 34 (MDM34, YGL219C, P53083); Phosphatidate cytidylyltransferase, mitochondrial (TAM41, YGR046W, P53230); Protein UPS1, mitochondrial (UPS1, YLR193C, Q05776); Lysophosphatidic acid:oleoyl-CoA acyltransferase 1 (LOA1, YPR139C, Q06508); Mitochondrial distribution and morphology protein 12 (MDM12, YOL009C, Q92328)

Metabolites:
Coenzyme A; Glycerol 3-phosphate; Pyrophosphate; LPA(16:0/0:0); Cytidine triphosphate; Palmityl-CoA; Dihydroxyacetone phosphate; Cytidine monophosphate; NADPH; NADP; hexadec-2-enoyl-CoA; palmitoyl-CoA; hydron; water; phosphate; PA(16:0/16:1(9Z)); CL(12:0/14:1(9Z)/20:0/26:0); 1-MLCL(0:0/12:0/14:1(9Z)/20:0); 2-MLCL(12:0/14:1(9Z)/20:0/0:0); CDP-DG(12:0/14:1(9Z)); CDP-DG(20:0/26:0); PA(12:0/14:1(9Z)); PGP(16:0/16:0); PG(16:0/16:0); Glycerone phosphate

Pathway: Cardiolipin Biosynthesis CL(12:0/14:1(9Z)/20:0/26:0) (PW006757)